A KEGG organism pathway
Organism: Clostridium kluyveri NBRC 12016 (Prokaryotes > Bacteria > Clostridia > Clostridium)
Derived from the reference map by orthology, which does not show that the pathway is active here.

## Genes
CKR_2776: hypothetical protein [K03072]
CKR_2775: hypothetical protein [K03074]
CKR_0169: hypothetical protein [K03073]
CKR_2984: hypothetical protein [K03075]
CKR_0203: hypothetical protein [K03076]
CKR_2779: hypothetical protein [K03210]
CKR_3465: hypothetical protein [K03217]
CKR_3065: hypothetical protein [K03217]
CKR_3087: hypothetical protein [K03217]
CKR_3196: hypothetical protein [K03070; EC 7.4.2.8]
CKR_2033: hypothetical protein [K03070; EC 7.4.2.8]
CKR_1295: hypothetical protein [K03110]
CKR_1297: hypothetical protein [K03106; EC 3.6.5.4]
CKR_0243: hypothetical protein [K03205; EC 7.4.2.8]
CKR_3407: hypothetical protein [K03205; EC 7.4.2.8]

The pathway described above: Bacterial secretion system - Clostridium kluyveri NBRC 12016
KEGG pathway ckr03070
Class: Environmental Information Processing > Membrane transport
